AGORA2 Bacillus atrophaeus C89: Glyoxylate and dicarboxylate metabolism
Organism: Bacillus atrophaeus C89
12 reactions and 23 genes.

reaction | equation | compartment | EC | gene rule | PMID
2-Hydroxy-3-oxoadipate glyoxylate-lyase (carboxylating) | 2-Hydroxy-3-oxoadipate + Carbon dioxide <-> 2-Oxoglutarate + glyoxylate + proton | cytosol | - | UY9_RS00080 or WP_003324914.1 | -
glu-L[c]:ferredoxin oxidoreductase (transaminating) | Oxidized ferredoxin + 2 L-glutamate <-> 2-Oxoglutarate + Reduced ferredoxin + L-glutamine | cytosol | 1.4.7.1 | 334727.3.3576_5.peg | -
Glyoxylate Oxidase | glyoxylate + Water + Nicotinamide adenine dinucleotide -> 2 proton + Nicotinamide adenine dinucleotide - reduced + oxalate(2-) | cytosol | - | UY9_RS16550 or WP_003327962.1 or UY9_RS06420 or WP_003326441.1 or UY9_RS04805 or WP_003326192.1 or WP_003328354.1 or UY9_RS07440 | -
Glycolate dehydrogenase (NAD) | glyoxylate + proton + Nicotinamide adenine dinucleotide - reduced -> glycolate + Nicotinamide adenine dinucleotide | cytosol | 1.1.1.26 | (UY9_RS09030 and (UY9_RS04940 or UY9_RS09030)) or UY9_RS09030 | -
Glycolate oxidase | glycolate + O2 -> glyoxylate + Hydrogen peroxide | cytosol | 1.1.3.15 | WP_003325165.1 or (UY9_RS01145 and unknown gene) | -
Glycolate Dehydrogenase (NADP) | glyoxylate + proton + Nicotinamide adenine dinucleotide phosphate - reduced -> glycolate + Nicotinamide adenine dinucleotide phosphate | cytosol | 1.1.1.79 | UY9_RS09030 and (UY9_RS04940 or UY9_RS09030) | -
Formate Dehydrogenase | Formate + Nicotinamide adenine dinucleotide -> Carbon dioxide + Nicotinamide adenine dinucleotide - reduced | cytosol | 1.2.1.2 | (UY9_RS12085 or UY9_RS01925) or (UY9_RS04935 or UY9_RS05845) or UY9_RS07990 | -
(R,R)-tartrate carboxy-lyase (D-glycerate-forming) | proton + L-tartrate <-> Carbon dioxide + D-glycerate | cytosol | 4.1.1.73 | UY9_RS05980 and UY9_RS05980 | -
tartronate semialdehyde reductase, NADP | 2-Hydroxy-3-oxopropanoate + proton + Nicotinamide adenine dinucleotide phosphate - reduced <-> D-glycerate + Nicotinamide adenine dinucleotide phosphate | cytosol | 1.1.1.60 | UY9_RS11140 or UY9_RS11140 | -
tartrate dehydrogenase | Nicotinamide adenine dinucleotide + L-tartrate <-> proton + Nicotinamide adenine dinucleotide - reduced + Oxaloglycolate | cytosol | 1.1.1.93 | (UY9_RS05980 and UY9_RS05980) or (UY9_RS05980 or WP_003326085.1) | -
meso-Tartaric acid:NAD+ oxidoreductase | Nicotinamide adenine dinucleotide + meso-Tartrate <-> proton + Nicotinamide adenine dinucleotide - reduced + Oxaloglycolate | cytosol | 1.1.1.93 | (UY9_RS05980 and UY9_RS05980) or (UY9_RS05980 or WP_003326085.1) | -
tartronate semialdehyde reductase irreversible | 2-Hydroxy-3-oxopropanoate + proton + Nicotinamide adenine dinucleotide - reduced -> D-glycerate + Nicotinamide adenine dinucleotide | cytosol | - | UY9_RS11140 or UY9_RS11140 | -